One subsystem of GCA_002222615.2 (dienerlab/2026_strain_course), a genome-scale metabolic model of an organism or community that the file does not name: 22 reactions and 1 gene.

- ATP + Cytidine → H+ + ADP + CMP in the cytosol. ATP:cytidine 5'-phosphotransferase (EC 2.7.1.48, 2.7.1.213), encoded by CP022412_2_1919.
- UTP + Cytidine → H+ + UDP + CMP in the cytosol. UTP:cytidine 5'-phosphotransferase (EC 2.7.1.48, 2.7.1.213), encoded by CP022412_2_1919.
- GTP + Cytidine → H+ + GDP + CMP in the cytosol. GTP:cytidine 5'-phosphotransferase (EC 2.7.1.48, 2.7.1.213), encoded by CP022412_2_1919.
- Cytidine + ITP → H+ + CMP + IDP in the cytosol. ITP:cytidine 5'-phosphotransferase (EC 2.7.1.48, 2.7.1.213), encoded by CP022412_2_1919.
- Cytidine + dATP → H+ + CMP + dADP in the cytosol. dATP:cytidine 5'-phosphotransferase (EC 2.7.1.48, 2.7.1.213), encoded by CP022412_2_1919.
- H+ + H2O + Cytidine → NH3 + Uridine in the cytosol. Cytidine aminohydrolase (EC 3.5.4.5), no gene assigned.
- ATP + Uridine → H+ + ADP + UMP in the cytosol. ATP:uridine 5'-phosphotransferase (EC 2.7.1.48, 2.7.1.213), encoded by CP022412_2_1919.
- UTP + Uridine → H+ + UDP + UMP in the cytosol. UTP:uridine 5'-phosphotransferase (EC 2.7.1.48, 2.7.1.213), encoded by CP022412_2_1919.
- GTP + Uridine → H+ + UMP + GDP in the cytosol. GTP:uridine 5'-phosphotransferase (EC 2.7.1.48, 2.7.1.213), encoded by CP022412_2_1919.
- ITP + Uridine → H+ + UMP + IDP in the cytosol. ITP:uridine 5'-phosphotransferase (EC 2.7.1.48, 2.7.1.213), encoded by CP022412_2_1919.
- Uridine + dATP → H+ + UMP + dADP in the cytosol. dATP:uridine 5'-phosphotransferase (EC 2.7.1.48, 2.7.1.213), encoded by CP022412_2_1919.
- Uridine + dGTP → H+ + UMP + dGDP in the cytosol. dGTP:uridine 5'-phosphotransferase (EC 2.7.1.48, 2.7.1.213), encoded by CP022412_2_1919.
- Uridine + TTP → H+ + UMP + dTDP in the cytosol. dTTP:uridine 5'-phosphotransferase (EC 2.7.1.48, 2.7.1.213), encoded by CP022412_2_1919.
- Uridine + dCTP → H+ + UMP + dCDP in the cytosol. dCTP:uridine 5'-phosphotransferase (EC 2.7.1.48, 2.7.1.213), encoded by CP022412_2_1919.
- Uridine + dUTP → H+ + UMP + dUDP in the cytosol. dUTP:uridine 5'-phosphotransferase (EC 2.7.1.48, 2.7.1.213), encoded by CP022412_2_1919.
- Cytidine + dGTP → H+ + CMP + dGDP in the cytosol. dGTP:cytidine 5'-phosphotransferase (EC 2.7.1.48, 2.7.1.213), encoded by CP022412_2_1919.
- Cytidine + TTP → H+ + CMP + dTDP in the cytosol. dTTP:cytidine 5'-phosphotransferase (EC 2.7.1.48, 2.7.1.213), encoded by CP022412_2_1919.
- Cytidine + dCTP → H+ + CMP + dCDP in the cytosol. dCTP:cytidine 5'-phosphotransferase (EC 2.7.1.48, 2.7.1.213), encoded by CP022412_2_1919.
- Cytidine + dUTP → H+ + CMP + dUDP in the cytosol. dUTP:cytidine 5'-phosphotransferase (EC 2.7.1.48, 2.7.1.213), encoded by CP022412_2_1919.
- H+ + H2O + Deoxycytidine → NH3 + Deoxyuridine in the cytosol. Deoxycytidine aminohydrolase (EC 3.5.4.5), no gene assigned.
- H+ + H2O + 5'-Deoxy-5-fluorocytidine → NH3 + Doxifluridine in the cytosol. 5'-deoxy-5-fluorocytidine aminohydrolase (EC 3.5.4.5), no gene assigned.
- ATP + 5-Fluorouridine → ADP + 5-Fluorouridine monophosphate in the cytosol. ATP:5-fluorouridine 5'-phosphotransferase (EC 2.7.1.48, 2.7.1.213), encoded by CP022412_2_1919.

Subsystem: pyrimidine ribonucleosides salvage I